Pentose and glucuronate interconversions in Lacticaseibacillus paracasei subsp. paracasei
Subsystem of Lactobacillus paracasei subsp. paracasei CNCM I-4648 (Tjmoutinho/Lactobacillus), a genome-scale metabolic model of Lacticaseibacillus paracasei subsp. paracasei. It holds 9 reactions and 10 genes.
The model file names no subsystems; reactions are grouped by the subsystem or pathway that their identifiers have in BiGG, VMH, KEGG or MetaCyc, so a group may be only a fragment of its pathway.

1. ATP:D-ribulose 5-phosphotransferase (rxn01114_c), EC 2.7.1.16, 2.7.1.47
   ATP + D-Ribulose <-> ADP + H+ + D-Ribulose5-phosphate  (cytosol)
   Genes: 1256215_._3_._peg_._2101

2. D-xylose aldose-ketose-isomerase (rxn01044_c), EC 5.3.1.5
   Xylose <-> D-Lyxulose  (cytosol)
   Genes: 1256215_._3_._peg_._1967

3. ATP:D-xylulose 5-phosphotransferase (rxn01199_c), EC 2.7.1.17
   ATP + D-Lyxulose <-> ADP + H+ + D-Xylulose5-phosphate  (cytosol)
   Genes: 1256215_._3_._peg_._1913

4. UTP:alpha-D-glucose-1-phosphate uridylyltransferase (rxn00213_c), EC 2.7.7.9
   UTP + Glucose-1-phosphate <-> PPi + UDP-glucose  (cytosol)
   Genes: 1256215_._3_._peg_._1322

5. 2-Dehydro-3-deoxy-D-gluconate:NAD+ 5-oxidoreductase (rxn01124_c), EC 1.1.1.125, 1.1.1.127
   NAD + 2-keto-3-deoxygluconate <-> NADH + H+ + 2,5-Diketo-3-deoxy-D-gluconate  (cytosol)
   Genes: 1256215_._3_._peg_._1189 or 1256215_._3_._peg_._1189

6. L-ribulose-5-phosphate 3-epimerase (rxn02321_c), EC 5.-.-.-, 5.1.3.1, 5.1.3.22
   L-ribulose-5-phosphate <-> L-Xylulose 5-phosphate  (cytosol)
   Genes: 1256215_._3_._peg_._1300 or 1256215_._3_._peg_._451

7. L-Arabitol:NADP+ 1-oxidoreductase (rxn01291_c), EC 1.1.1.21
   NADP + L-Lyxitol <-> NADPH + H+ + L-Arabinose  (cytosol)
   Genes: 1256215_._3_._peg_._1402

8. L-Arabinose aldose-ketose-isomerase (rxn01292_c), EC 5.3.1.4
   L-Arabinose <-> L-Ribulose  (cytosol)
   Genes: 1256215_._3_._peg_._757

9. L-xylulose 1-phosphate glycolaldehyde-lyase (glycerone-phosphate-forming) (rxn01308_c), EC 4.1.2.19
   L-Xylulose 1-phosphate <-> Glycerone-phosphate + Glycolaldehyde  (cytosol)
   Genes: 1256215_._3_._peg_._2802

Genes: 1256215_._3_._peg_._1913, 1256215_._3_._peg_._2101, 1256215_._3_._peg_._757, 1256215_._3_._peg_._1967, 1256215_._3_._peg_._1322, 1256215_._3_._peg_._1189, 1256215_._3_._peg_._1300, 1256215_._3_._peg_._451, 1256215_._3_._peg_._1402, 1256215_._3_._peg_._2802